# De Novo Triacylglycerol Biosynthesis TG(20:0/i-22:0/14:0) (PW142544)

Organism: Mus musculus
Category: Metabolic
Propagated by homology from PW035265

## Description
A triglyceride (TG, triacylglycerol, TAG, or triacylglyceride) is an ester derived from glycerol and three fatty acids. Triglycerides are the main constituents of body fat in humans and other animals, as well as vegetable fat. They are also present in the blood to enable the bidirectional transference of adipose fat and blood glucose from the liver, and are a major component of human skin oils. (Wikipedia) De novo biosynthesis of triglycerides is also known as the phosphatidic acid pathway, and it is mainly associated with the liver and adipose tissue. All membrane-localized enzymes are coloured dark green in the image. First, dihydroxyacetone phosphate (or glycerone phosphate) from glycolysis is used by the cytosolic enzyme glycerol-3-phosphate dehydrogenase [NAD(+)] to synthesize sn-glycerol 3-phosphate. Second, the mitochondrial outer membrane enzyme glycerol-3-phosphate acyltransferase esterifies an acyl-group to the sn-1 position of sn-glycerol 3-phosphate to form 1-acyl-sn-glycerol 3-phosphate (lysophosphatidic acid or LPA). The next three steps are localized to the endoplasmic reticulum membrane. The enzyme 1-acyl-sn-glycerol-3-phosphate acyltransferase converts LPA into phosphatidic acid (1,2-diacyl-sn-glycerol 3-phosphate) by esterifying an acyl-group to the sn-2 position of the glycerol backbone. Next, magnesium-dependent phosphatidate phosphatase catalyzes the conversion of phosphatidic acid into diacylglycerol. Last, the enzyme diacylglycerol O-acyltransferase synthesizes triacylglycerol from diacylglycerol and a fatty acyl-CoA.

## Reactions among these elements
1. Dihydroxyacetone phosphate + NADH => Glycerol 3-phosphate + NAD; catalyst: Glycerol-3-phosphate dehydrogenase [NAD(+)], cytoplasmic (Gpd1)
2. Eicosanoyl-CoA + Glycerol 3-phosphate => Coenzyme A + LysoPA(20:0/0:0); catalyst: Glycerol-3-phosphate acyltransferase (Gpam)
3. LysoPA(20:0/0:0) + Isodocosanoyl-CoA => Coenzyme A + PA(20:0/i-22:0); catalyst: 1-Acyl-sn-glycerol-3-phosphate acyltransferase (Agpat2)
4. PA(20:0/i-22:0) + Water => DG(20:0/i-22:0/0:0) + Phosphate; catalyst: Phosphatidate phosphatase (Lpin1)
5. DG(20:0/i-22:0/0:0) + Tetradecanoyl-CoA  => TG(20:0/i-22:0/14:0) + Coenzyme A; catalyst: Diacylglycerol O-acyltransferase

## Proteins
Glycerol-3-phosphate dehydrogenase [NAD(+)], cytoplasmic (Gpd1, P13707); Glycerol-3-phosphate dehydrogenase [NAD(+)], cytoplasmic (Gpd1, Q5DTS5); Glycerol-3-phosphate acyltransferase; 1-acyl-sn-glycerol-3-phosphate acyltransferase

## Genes in the diagram
Gpam, Agpat1, Lpin1, Dgat1

## Metabolites
Coenzyme A; DG(20:0/i-22:0/0:0); Dihydroxyacetone phosphate; Eicosanoyl-CoA; Glycerol 3-phosphate; Hydrogen Ion; Isodocosanoyl-CoA; LysoPA(20:0/0:0); NAD; NADH; PA(20:0/i-22:0); Phosphate; Tetradecanoyl-CoA ; TG(20:0/i-22:0/14:0); Water